Cysteine Metabolism in Bacteroides sp.
Subsystem of Bacteroides sp. 20_3 (cgj-tang/MAMBO_MCMC_run), a genome-scale metabolic model of Bacteroides sp.. It holds 5 reactions and 10 genes.
The model file names no subsystems; reactions are grouped by the subsystem or pathway that their identifiers have in BiGG, VMH, KEGG or MetaCyc, so a group may be only a fragment of its pathway.

- L-cysteinylglycine + H2O → L-cysteine + Glycine in the cytosol. alanyl aminopeptidase (cys-gly) (EC 3.4.11.1), encoded by 0000000.0.peg.1528 or 0000000.0.peg.1528 or 0000000.0.peg.2859 or 0000000.0.peg.3401 or 0000000.0.peg.3969 or 0000000.0.peg.4471.
- H2O + adenosine 3',5'-bismonophosphate(4-) → AMP + phosphate in the cytosol. 3',5'-bisphosphate nucleotidase (EC 3.1.3.7), encoded by 0000000.0.peg.3001.
- O-Acetyl-L-serine + Hydrogen sulfide → acetate + L-cysteine + H+ in the cytosol. cysteine synthase (EC 2.5.1.47), encoded by 469591.4.peg.2852.
- ATP + GTP + H2O + sulfate → 5'-adenylyl sulfate(2-) + GDP + phosphate + Diphosphate in the cytosol. Sulfate adenyltransferase (EC 2.7.7.4), encoded by 469591.4.peg.2996 and 469591.4.peg.2997.
- 5'-adenylyl sulfate(2-) + ATP → ADP + H+ + (2R,3S,4R,5R)-5-(6-amino-9H-purin-9-yl)-4-hydroxy-2-({[(sulfonatooxy)phosphinato]oxy}methyl)oxolan-3-yl phosphate in the cytosol. adenylyl-sulfate kinase (EC 2.7.1.25), encoded by 469591.4.peg.2999.